One subsystem of Path2Models BMID000000140968, a genome-scale metabolic model of Escherichia coli (strain 55989 / EAEC): 2 reactions and 8 genes.
The model assigns no subsystems; reactions are grouped by the KEGG pathway of their KEGG reaction, so a group may be only a fragment of its pathway. Arrows are two-way because the pipeline did not curate directions.

reaction | equation | compartment | EC | gene rule | PMID
D-alanine:D-alanine ligase (ADP-forming) | H(+) + D-alanyl-D-alanine + ADP + phosphate <=> 2 D-alanine zwitterion + ATP | intracellular | 6.3.2.4 | EC55989_0088 or EC55989_0386 or MetaCyc_GJOM_92_MONOMER or MetaCyc_GJOM_390_MONOMER | -
alanine racemase | D-alanine zwitterion <=> L-alanine zwitterion | intracellular | 5.1.1.1 | EC55989_1285 or EC55989_4546 or MetaCyc_GJOM_1310_MONOMER or MetaCyc_GJOM_4618_MONOMER | -

Genes: EC55989_0088, EC55989_0386, MetaCyc_GJOM_92_MONOMER, MetaCyc_GJOM_390_MONOMER, EC55989_1285, EC55989_4546, MetaCyc_GJOM_1310_MONOMER, MetaCyc_GJOM_4618_MONOMER

Subsystem: D-Alanine metabolism